Glutathione metabolism - Brevibacillus sp. WF146
KEGG pathway brew00480
Organism: Brevibacillus sp. WF146 (Prokaryotes > Bacteria > Bacilli > Brevibacillus)
Derived from the reference map by orthology, which does not show that the pathway is active here.
Only part of this genome's gene assignments is listed here.
Class: Metabolism > Metabolism of other amino acids

[Reactions]
* NADP+ => NADPH. Isocitrate + NADP+ <=> 2-Oxoglutarate + CO2 + NADPH + H+ (R00267, EC 1.1.1.42). Catalysed by isocitrate dehydrogenase: icd (A6764_18065).
* NADP+ => NADPH. 6-Phospho-D-gluconate + NADP+ <=> D-Ribulose 5-phosphate + CO2 + NADPH + H+ (R01528, EC 1.1.1.44). Catalysed by 6-phosphogluconate dehydrogenase: gndA (A6764_09935).
